Phenylobacterium-zucineum (paromita98/RECONSTRUCTION-OF-GENOME-SCALE-METABOLIC-MODEL): menaquinol-12 biosynthesis
Organism: Phenylobacterium zucineum
3 reactions and 1 gene.

1. rxn04674, EC 2.1.1.163
   S-Adenosyl-L-methionine + Demethylphylloquinone -> H+ + S-Adenosyl-homocysteine + Vitamin K1  (cytosol)
   Genes: NC_011144_1_3879271_3878531

2. S-adenosylmethione:2-demthylmenaquinole methyltransferase (menaquinone 8), EC 2.1.1.163
   S-Adenosyl-L-methionine + 2-Demethylmenaquinol 8 -> H+ + S-Adenosyl-homocysteine + Menaquinol 8  (cytosol)
   Genes: NC_011144_1_3879271_3878531

3. RXN-9220, EC 2.1.1.163
   S-Adenosyl-L-methionine + 2-[(2E,6E,10E,14E,18E)-3,7,11,15,19,23-hexamethyltetracosa-2,6,10,14,18,22-hexaen-1-yl]naphthalene-1,4-diol -> H+ + S-Adenosyl-homocysteine + Menaquinol6  (cytosol)
   Genes: NC_011144_1_3879271_3878531